# Metabolic pathways - Silicimonas algicola (part 2 of 8)
KEGG pathway salo01100
Organism: Silicimonas algicola (Prokaryotes > Bacteria > Alphaproteobacteria > Silicimonas)
Derived from the reference map by orthology, which does not show that the pathway is active here.

Lysine biosynthesis, succinyl-DAP pathway, aspartate => lysine (module M00016, complete in this genome):
9) meso-2,6-Diaminoheptanedioate <=> L-Lysine. meso-2,6-Diaminoheptanedioate <=> L-Lysine + CO2 (R00451, EC 4.1.1.20). Catalysed by diaminopimelate decarboxylase: lysA (EF888_18995).

Cobalamin biosynthesis, cobyrinate a,c-diamide => cobalamin (module M00122, complete in this genome):
1) Cob(II)yrinate a,c diamide <=> Adenosyl cobyrinate a,c diamide. 2 ATP + 2 Cob(II)yrinate a,c diamide + [Reduced NADPH---hemoprotein reductase] <=> 2 Triphosphate + 2 Adenosyl cobyrinate a,c diamide + [Oxidized NADPH---hemoprotein reductase] (R12184, EC 2.5.1.17). Catalysed by cob(I)alamin adenosyltransferase: EF888_00470; cob(I)alamin adenosyltransferase: cobO (EF888_09235).
2) Adenosyl cobyrinate a,c diamide <=> Adenosyl cobyrinate hexaamide. Adenosyl cobyrinate a,c diamide + 4 L-Glutamine + 4 ATP + 4 H2O <=> Adenosyl cobyrinate hexaamide + 4 L-Glutamate + 4 Orthophosphate + 4 ADP (R05225, EC 6.3.5.10). Catalysed by adenosylcobyric acid synthase: EF888_09230.
3) Adenosyl cobyrinate hexaamide <=> Adenosyl cobinamide. ATP + Adenosyl cobyrinate hexaamide + (R)-1-Aminopropan-2-ol <=> ADP + Orthophosphate + Adenosyl cobinamide (R07302, EC 6.3.1.10). Catalysed by cobalamin biosynthesis protein CobC: EF888_09225; adenosylcobinamide-phosphate synthase: cobD (EF888_09220).
4) Adenosyl cobinamide <=> Adenosyl cobinamide phosphate. Adenosyl cobinamide + ATP <=> Adenosyl cobinamide phosphate + ADP (R05221, EC 2.7.1.156). Catalysed by adenosylcobinamide kinase / adenosylcobinamide-phosphate guanylyltransferase: EF888_09205. Alternatively: Adenosyl cobinamide + GTP <=> Adenosyl cobinamide phosphate + GDP (R06558, EC 2.7.1.156). Catalysed by adenosylcobinamide kinase / adenosylcobinamide-phosphate guanylyltransferase: EF888_09205.
* Alternative to steps 3-4: Adenosyl cobyrinate hexaamide <=> Adenosyl cobinamide phosphate. Adenosyl cobyrinate hexaamide + D-1-Aminopropan-2-ol O-phosphate + ATP <=> Adenosyl cobinamide phosphate + ADP + Orthophosphate (R06529, EC 6.3.1.10). Catalysed by cobalamin biosynthesis protein CobC: EF888_09225; adenosylcobinamide-phosphate synthase: cobD.
5) Adenosyl cobinamide phosphate <=> Adenosine-GDP-cobinamide. Adenosyl cobinamide phosphate + GTP <=> Adenosine-GDP-cobinamide + Diphosphate (R05222, EC 2.7.7.62). Catalysed by adenosylcobinamide kinase / adenosylcobinamide-phosphate guanylyltransferase: EF888_09205.
6) New starting compound: Dimethylbenzimidazole <=> N1-(5-Phospho-alpha-D-ribosyl)-5,6-dimethylbenzimidazole. Nicotinate D-ribonucleotide + Dimethylbenzimidazole <=> Nicotinate + N1-(5-Phospho-alpha-D-ribosyl)-5,6-dimethylbenzimidazole + H+ (R04148, EC 2.4.2.21). Catalysed by nicotinate-nucleotide--dimethylbenzimidazole phosphoribosyltransferase: cobT (EF888_09200).
7) N1-(5-Phospho-alpha-D-ribosyl)-5,6-dimethylbenzimidazole <=> alpha-Ribazole. N1-(5-Phospho-alpha-D-ribosyl)-5,6-dimethylbenzimidazole + H2O <=> alpha-Ribazole + Orthophosphate (R04594, EC 3.1.3.73). Catalysed by alpha-ribazole phosphatase: EF888_09210.
8) Adenosine-GDP-cobinamide + alpha-Ribazole <=> Cobamide coenzyme. Cobamide coenzyme + GMP <=> Adenosine-GDP-cobinamide + alpha-Ribazole (R05223, EC 2.7.8.26). Catalysed by adenosylcobinamide-GDP ribazoletransferase: cobS (EF888_09195).

Gluconeogenesis, oxaloacetate => fructose-6P (module M00003, complete in this genome):
1) Oxaloacetate <=> Phosphoenolpyruvate. ATP + Oxaloacetate <=> ADP + Phosphoenolpyruvate + CO2 (R00341, EC 4.1.1.49). Catalysed by phosphoenolpyruvate carboxykinase (ATP): EF888_00415.
2) Phosphoenolpyruvate <=> 2-Phospho-D-glycerate. Reaction R00658 (EF888_13160), as in step 9 of module M00001.
3) 2-Phospho-D-glycerate <=> 3-Phospho-D-glycerate. Reaction R01518 (EF888_02570), as in step 8 of module M00001.
4) 3-Phospho-D-glycerate <=> 3-Phospho-D-glyceroyl phosphate. Reaction R01512 (pgk), as in step 7 of module M00001.
5) 3-Phospho-D-glyceroyl phosphate <=> D-Glyceraldehyde 3-phosphate. Reaction R01061 (gap), as in step 6 of module M00001.
6) D-Glyceraldehyde 3-phosphate <=> Glycerone phosphate. Reaction R01015 (EF888_12120), as in step 5 of module M00001.
7) Glycerone phosphate + D-Glyceraldehyde 3-phosphate <=> D-Fructose 1,6-bisphosphate. Reaction R01068 (EF888_13185), as in step 4 of module M00001.
8) D-Fructose 1,6-bisphosphate <=> D-Fructose 6-phosphate. D-Fructose 1,6-bisphosphate + H2O <=> D-Fructose 6-phosphate + Orthophosphate (R00762, EC 3.1.3.11). Catalysed by fructose-1,6-bisphosphatase II / sedoheptulose-1,7-bisphosphatase: glpX (EF888_06945).

Shikimate pathway, phosphoenolpyruvate + erythrose-4P => chorismate (module M00022, complete in this genome):
1) Phosphoenolpyruvate + D-Erythrose 4-phosphate <=> 2-Dehydro-3-deoxy-D-arabino-heptonate 7-phosphate. Phosphoenolpyruvate + D-Erythrose 4-phosphate + H2O <=> 2-Dehydro-3-deoxy-D-arabino-heptonate 7-phosphate + Orthophosphate (R01826, EC 2.5.1.54). Catalysed by 3-deoxy-7-phosphoheptulonate synthase: EF888_10450.
2) 2-Dehydro-3-deoxy-D-arabino-heptonate 7-phosphate <=> 3-Dehydroquinate. 2-Dehydro-3-deoxy-D-arabino-heptonate 7-phosphate <=> 3-Dehydroquinate + Orthophosphate (R03083, EC 4.2.3.4). Catalysed by 3-dehydroquinate synthase: EF888_03420.
3) 3-Dehydroquinate <=> 3-Dehydroshikimate. 3-Dehydroquinate <=> 3-Dehydroshikimate + H2O (R03084, EC 4.2.1.10). Catalysed by 3-dehydroquinate dehydratase II: aroQ (EF888_00145), EF888_08215.
4) 3-Dehydroshikimate <=> Shikimate. Shikimate + NADP+ <=> 3-Dehydroshikimate + NADPH + H+ (R02413, EC 1.1.1.25). Catalysed by shikimate dehydrogenase: EF888_21255.
5) Shikimate <=> Shikimate 3-phosphate. ATP + Shikimate <=> ADP + Shikimate 3-phosphate (R02412, EC 2.7.1.71). Catalysed by shikimate kinase: EF888_03425.
6) Shikimate 3-phosphate <=> 5-O-(1-Carboxyvinyl)-3-phosphoshikimate. Phosphoenolpyruvate + Shikimate 3-phosphate <=> Orthophosphate + 5-O-(1-Carboxyvinyl)-3-phosphoshikimate (R03460, EC 2.5.1.19). Catalysed by 3-phosphoshikimate 1-carboxyvinyltransferase: aroA (EF888_04205).
7) 5-O-(1-Carboxyvinyl)-3-phosphoshikimate <=> Chorismate. 5-O-(1-Carboxyvinyl)-3-phosphoshikimate <=> Chorismate + Orthophosphate (R01714, EC 4.2.3.5). Catalysed by chorismate synthase: EF888_00695.

UDP-MurNAc biosynthesis, Fru-6P => UDP-MurNAc (module M00995, complete in this genome):
1) D-Fructose 6-phosphate <=> D-Glucosamine 6-phosphate. L-Glutamine + D-Fructose 6-phosphate <=> L-Glutamate + D-Glucosamine 6-phosphate (R00768, EC 2.6.1.16). Catalysed by glutamine---fructose-6-phosphate transaminase (isomerizing): glmS (EF888_13580).
2) D-Glucosamine 6-phosphate <=> alpha-D-Glucosamine 1-phosphate. alpha-D-Glucosamine 1-phosphate <=> D-Glucosamine 6-phosphate (R02060, EC 5.4.2.10). Catalysed by phosphoglucosamine mutase: EF888_09525.
3) alpha-D-Glucosamine 1-phosphate <=> N-Acetyl-alpha-D-glucosamine 1-phosphate. Acetyl-CoA + alpha-D-Glucosamine 1-phosphate <=> CoA + N-Acetyl-alpha-D-glucosamine 1-phosphate (R05332, EC 2.3.1.157). Catalysed by bifunctional UDP-N-acetylglucosamine pyrophosphorylase / glucosamine-1-phosphate N-acetyltransferase: glmU (EF888_13585).
4) N-Acetyl-alpha-D-glucosamine 1-phosphate <=> UDP-N-acetyl-alpha-D-glucosamine. UTP + N-Acetyl-alpha-D-glucosamine 1-phosphate <=> Diphosphate + UDP-N-acetyl-alpha-D-glucosamine (R00416, EC 2.7.7.23). Catalysed by bifunctional UDP-N-acetylglucosamine pyrophosphorylase / glucosamine-1-phosphate N-acetyltransferase: glmU.
5) UDP-N-acetyl-alpha-D-glucosamine <=> UDP-N-acetyl-3-(1-carboxyvinyl)-D-glucosamine. Phosphoenolpyruvate + UDP-N-acetyl-alpha-D-glucosamine <=> UDP-N-acetyl-3-(1-carboxyvinyl)-D-glucosamine + Orthophosphate (R00660, EC 2.5.1.7). Catalysed by UDP-N-acetylglucosamine 1-carboxyvinyltransferase: murA (EF888_06990).
6) UDP-N-acetyl-3-(1-carboxyvinyl)-D-glucosamine <=> UDP-N-acetylmuramate. UDP-N-acetylmuramate + NAD+ <=> UDP-N-acetyl-3-(1-carboxyvinyl)-D-glucosamine + NADH + H+ (R03191, EC 1.3.1.98). Catalysed by UDP-N-acetylmuramate dehydrogenase: murB (EF888_08910). Alternatively: UDP-N-acetylmuramate + NADP+ <=> UDP-N-acetyl-3-(1-carboxyvinyl)-D-glucosamine + NADPH + H+ (R03192, EC 1.3.1.98). Catalysed by UDP-N-acetylmuramate dehydrogenase: murB.

Tryptophan biosynthesis, chorismate => tryptophan (module M00023, complete in this genome):
1) Chorismate <=> Anthranilate. Chorismate + Ammonia <=> Anthranilate + Pyruvate + H2O (R00985, EC 4.1.3.27). Catalysed by anthranilate synthase component I: EF888_12590; anthranilate synthase component II: EF888_09090. Alternatively: Chorismate + L-Glutamine <=> Anthranilate + Pyruvate + L-Glutamate (R00986, EC 4.1.3.27). Catalysed by anthranilate synthase component I: EF888_12590; anthranilate synthase component II: EF888_09090.
2) Anthranilate <=> N-(5-Phospho-D-ribosyl)anthranilate. N-(5-Phospho-D-ribosyl)anthranilate + Diphosphate <=> Anthranilate + 5-Phospho-alpha-D-ribose 1-diphosphate (R01073, EC 2.4.2.18). Catalysed by anthranilate phosphoribosyltransferase: trpD (EF888_09085).
3) N-(5-Phospho-D-ribosyl)anthranilate <=> 1-(2-Carboxyphenylamino)-1-deoxy-D-ribulose 5-phosphate (R03509, EC 5.3.1.24). Catalysed by phosphoribosylanthranilate isomerase: EF888_17355.
4) 1-(2-Carboxyphenylamino)-1-deoxy-D-ribulose 5-phosphate <=> Indoleglycerol phosphate. 1-(2-Carboxyphenylamino)-1-deoxy-D-ribulose 5-phosphate <=> Indoleglycerol phosphate + CO2 + H2O (R03508, EC 4.1.1.48). Catalysed by indole-3-glycerol phosphate synthase: trpC (EF888_09075).
5) Indoleglycerol phosphate <=> L-Tryptophan. L-Serine + Indoleglycerol phosphate <=> L-Tryptophan + D-Glyceraldehyde 3-phosphate + H2O (R02722, EC 4.2.1.20). Catalysed by tryptophan synthase alpha chain: EF888_16095; tryptophan synthase beta chain: trpB (EF888_03090).

Ornithine biosynthesis, glutamate => ornithine (module M00028, complete in this genome):
1) L-Glutamate <=> N-Acetyl-L-glutamate. Acetyl-CoA + L-Glutamate <=> CoA + N-Acetyl-L-glutamate (R00259, EC 2.3.1.1). Catalysed by glutamate N-acetyltransferase / amino-acid N-acetyltransferase: argJ (EF888_21015).
2) N-Acetyl-L-glutamate <=> N-Acetyl-L-glutamate 5-phosphate. ATP + N-Acetyl-L-glutamate <=> ADP + N-Acetyl-L-glutamate 5-phosphate (R02649, EC 2.7.2.8). Catalysed by acetylglutamate kinase: argB (EF888_20070).
3) N-Acetyl-L-glutamate 5-phosphate <=> N-Acetyl-L-glutamate 5-semialdehyde. N-Acetyl-L-glutamate 5-semialdehyde + Orthophosphate + NADP+ <=> N-Acetyl-L-glutamate 5-phosphate + NADPH + H+ (R03443, EC 1.2.1.38). Catalysed by N-acetyl-gamma-glutamyl-phosphate reductase: argC (EF888_09625).
4) N-Acetyl-L-glutamate 5-semialdehyde <=> N-Acetylornithine. N-Acetylornithine + 2-Oxoglutarate <=> N-Acetyl-L-glutamate 5-semialdehyde + L-Glutamate (R02283, EC 2.6.1.11). Catalysed by acetylornithine/N-succinyldiaminopimelate aminotransferase: EF888_16390.
5) N-Acetylornithine <=> L-Ornithine. N-Acetylornithine + H2O <=> Acetate + L-Ornithine (R00669, EC 3.5.1.16). Catalysed by acetylornithine deacetylase: argE (EF888_02825), argE (EF888_15655). Alternatively: N-Acetylornithine + L-Glutamate <=> L-Ornithine + N-Acetyl-L-glutamate (R02282, EC 2.3.1.35). Catalysed by glutamate N-acetyltransferase / amino-acid N-acetyltransferase: argJ.

Pyrimidine degradation, uracil => beta-alanine, thymine => 3-aminoisobutanoate (module M00046, complete in this genome):
1) Uracil <=> 5,6-Dihydrouracil. 5,6-Dihydrouracil + NAD+ <=> Uracil + NADH + H+ (R00977, EC 1.3.1.1). Catalysed by dihydropyrimidine dehydrogenase (NAD+) subunit PreT: EF888_09825; dihydropyrimidine dehydrogenase (NAD+) subunit PreA: preA (EF888_09830).
2) 5,6-Dihydrouracil <=> 3-Ureidopropionate. 5,6-Dihydrouracil + H2O <=> 3-Ureidopropionate (R02269, EC 3.5.2.2). Catalysed by dihydropyrimidinase: hydA (EF888_09870).
3) 3-Ureidopropionate <=> beta-Alanine. 3-Ureidopropionate + H2O <=> beta-Alanine + CO2 + Ammonia (R00905, EC 3.5.1.6). Catalysed by beta-ureidopropionase / N-carbamoyl-L-amino-acid hydrolase: EF888_09850.
4) New starting compound: Thymine <=> (R)-5,6-Dihydrothymine. (R)-5,6-Dihydrothymine + NAD+ <=> Thymine + NADH + H+ (R11026, EC 1.3.1.1). Catalysed by dihydropyrimidine dehydrogenase (NAD+) subunit PreT: EF888_09825; dihydropyrimidine dehydrogenase (NAD+) subunit PreA: preA.
5) (R)-5,6-Dihydrothymine <=> (R)-3-Ureidoisobutyrate. (R)-5,6-Dihydrothymine + H2O <=> (R)-3-Ureidoisobutyrate (R03055, EC 3.5.2.2). Catalysed by dihydropyrimidinase: hydA.
6) (R)-3-Ureidoisobutyrate <=> (R)-3-Amino-2-methylpropanoate. (R)-3-Ureidoisobutyrate + H2O <=> (R)-3-Amino-2-methylpropanoate + CO2 + Ammonia (R04666, EC 3.5.1.6). Catalysed by beta-ureidopropionase / N-carbamoyl-L-amino-acid hydrolase: EF888_09850.

Trehalose biosynthesis, D-glucose-1P => trehalose (module M00565, complete in this genome):
1) D-Glucose 1-phosphate <=> ADP-glucose. ATP + D-Glucose 1-phosphate <=> Diphosphate + ADP-glucose (R00948, EC 2.7.7.27). Catalysed by glucose-1-phosphate adenylyltransferase: glgC (EF888_01680).
2) ADP-glucose <=> Amylose. ADP-glucose + Amylose <=> ADP + Amylose (R02421, EC 2.4.1.21). Catalysed by starch synthase: glgA (EF888_01685).
3) Amylose <=> Starch (R02110, EC 2.4.1.18). Catalysed by 1,4-alpha-glucan branching enzyme: glgB (EF888_08310).
4) Starch <=> Maltodextrin. Starch + n H2O <=> (n+1) Maltodextrin (R11261, EC 3.2.1.68). Catalysed by isoamylase: glgX (EF888_01690), glgX (EF888_15755).
5) Maltodextrin <=> 1-alpha-D-[(1->4)-alpha-D-Glucosyl](n-1)-alpha-D-glucopyranoside (R01824, EC 5.4.99.15). Catalysed by (1->4)-alpha-D-glucan 1-alpha-D-glucosylmutase: treY (EF888_15740).
6) 1-alpha-D-[(1->4)-alpha-D-Glucosyl](n-1)-alpha-D-glucopyranoside <=> alpha,alpha-Trehalose. 1-alpha-D-[(1->4)-alpha-D-Glucosyl](n-1)-alpha-D-glucopyranoside + H2O <=> alpha,alpha-Trehalose + Maltodextrin (R11256, EC 3.2.1.141). Catalysed by maltooligosyltrehalose trehalohydrolase: treZ (EF888_15750).

Adenine ribonucleotide degradation, AMP => Urate (module M00958, complete in this genome):
1) AMP <=> IMP. Reaction R00181. No gene is listed for this step.
2) IMP <=> Inosine. IMP + H2O <=> Inosine + Orthophosphate (R01126, EC 3.1.3.5). Catalysed by 5'/3'-nucleotidase: surE (EF888_04435); 5'-nucleotidase / UDP-sugar diphosphatase: EF888_20465.
3) From the substrate of step 1: AMP <=> Adenosine. AMP + H2O <=> Adenosine + Orthophosphate (R00183, EC 3.1.3.5). Catalysed by 5'/3'-nucleotidase: surE; 5'-nucleotidase / UDP-sugar diphosphatase: EF888_20465.
4) Adenosine <=> Inosine. Adenosine + H2O <=> Inosine + Ammonia (R01560, EC 3.5.4.4). Catalysed by purine-nucleoside/S-methyl-5'-thioadenosine phosphorylase / adenosine deaminase: pgeF (EF888_17305).
5) Inosine <=> Hypoxanthine. Inosine + Orthophosphate <=> Hypoxanthine + alpha-D-Ribose 1-phosphate (R01863, EC 2.4.2.1). Catalysed by purine-nucleoside phosphorylase: deoD (EF888_18470); purine-nucleoside/S-methyl-5'-thioadenosine phosphorylase / adenosine deaminase: pgeF.
6) Hypoxanthine <=> Xanthine. Hypoxanthine + NAD+ + H2O <=> Xanthine + NADH + H+ (R01768, EC 1.17.1.4). Catalysed by xanthine dehydrogenase YagR molybdenum-binding subunit: EF888_05630; xanthine dehydrogenase YagS FAD-binding subunit: EF888_05635; xanthine dehydrogenase small subunit: xdhA (EF888_20695); xanthine dehydrogenase large subunit: xdhB (EF888_20690); xanthine dehydrogenase YagT iron-sulfur-binding subunit: EF888_05640.
7) Xanthine <=> Urate. Xanthine + NAD+ + H2O <=> Urate + NADH + H+ (R02103, EC 1.17.1.4). Catalysed by xanthine dehydrogenase YagR molybdenum-binding subunit: EF888_05630; xanthine dehydrogenase YagS FAD-binding subunit: EF888_05635; xanthine dehydrogenase small subunit: xdhA; xanthine dehydrogenase large subunit: xdhB; xanthine dehydrogenase YagT iron-sulfur-binding subunit: EF888_05640.

Guanine ribonucleotide biosynthesis, IMP => GDP,GTP (module M00050, complete in this genome):
1) IMP <=> Xanthosine 5'-phosphate. IMP + NAD+ + H2O <=> Xanthosine 5'-phosphate + NADH + H+ (R01130, EC 1.1.1.205). Catalysed by IMP dehydrogenase: guaB (EF888_12250).
2) Xanthosine 5'-phosphate <=> GMP. ATP + Xanthosine 5'-phosphate + Ammonia <=> AMP + Diphosphate + GMP (R01230, EC 6.3.5.2). Catalysed by GMP synthase (glutamine-hydrolysing): EF888_09470, EF888_11405. Alternatively: ATP + Xanthosine 5'-phosphate + L-Glutamine + H2O <=> AMP + Diphosphate + GMP + L-Glutamate (R01231, EC 6.3.5.2). Catalysed by GMP synthase (glutamine-hydrolysing): EF888_09470, EF888_11405.
3) GMP <=> GDP. ATP + GMP <=> ADP + GDP (R00332, EC 2.7.4.8). Catalysed by guanylate kinase: EF888_10430.
4) GDP <=> GTP. ATP + GDP <=> ADP + GTP (R00330, EC 2.7.4.6). Catalysed by nucleoside-diphosphate kinase: EF888_08625.

Pyrimidine ribonucleotide biosynthesis, UMP => UDP/UTP,CDP/CTP (module M00052, complete in this genome):
1) UMP <=> UDP. ATP + UMP <=> ADP + UDP (R00158, EC 2.7.4.22). Catalysed by uridylate kinase: EF888_10625.
2) UDP <=> UTP. ATP + UDP <=> ADP + UTP (R00156, EC 2.7.4.6). Catalysed by nucleoside-diphosphate kinase: EF888_08625.
3) UTP <=> CTP. ATP + UTP + Ammonia <=> ADP + Orthophosphate + CTP (R00571, EC 6.3.4.2). Catalysed by CTP synthase: EF888_09400. Alternatively: ATP + UTP + L-Glutamine + H2O <=> ADP + Orthophosphate + CTP + L-Glutamate (R00573, EC 6.3.4.2). Catalysed by CTP synthase: EF888_09400.
4) CTP <=> CDP. ATP + CDP <=> ADP + CTP (R00570, EC 2.7.4.6). Catalysed by nucleoside-diphosphate kinase: EF888_08625.

Pentose phosphate pathway, non-oxidative phase, fructose-6P => ribose-5P (module M00007, complete in this genome):
1) D-Fructose 6-phosphate + D-Glyceraldehyde 3-phosphate <=> D-Erythrose 4-phosphate + D-Xylulose 5-phosphate (R01067, EC 2.2.1.1). Catalysed by transketolase: tkt (EF888_03780).
2) D-Erythrose 4-phosphate + D-Fructose 6-phosphate <=> Sedoheptulose 7-phosphate + D-Glyceraldehyde 3-phosphate. Sedoheptulose 7-phosphate + D-Glyceraldehyde 3-phosphate <=> D-Erythrose 4-phosphate + D-Fructose 6-phosphate (R08575, EC 2.2.1.2). Catalysed by transaldolase: fsa (EF888_04065).
3) Sedoheptulose 7-phosphate + D-Glyceraldehyde 3-phosphate <=> D-Ribose 5-phosphate + D-Xylulose 5-phosphate (R01641, EC 2.2.1.1). Catalysed by transketolase: tkt.
4) D-Xylulose 5-phosphate <=> D-Ribulose 5-phosphate. D-Ribulose 5-phosphate <=> D-Xylulose 5-phosphate (R01529, EC 5.1.3.1). Catalysed by ribulose-phosphate 3-epimerase: EF888_16695.
5) D-Ribulose 5-phosphate <=> D-Ribose 5-phosphate. D-Ribose 5-phosphate <=> D-Ribulose 5-phosphate (R01056, EC 5.3.1.6). Catalysed by ribose 5-phosphate isomerase A: rpiA (EF888_06485); ribose 5-phosphate isomerase B: rpiB (EF888_05450).

Coenzyme A biosynthesis, pantothenate => CoA (module M00120, complete in this genome):
1) Pantothenate <=> D-4'-Phosphopantothenate. ATP + Pantothenate <=> ADP + D-4'-Phosphopantothenate (R03018, EC 2.7.1.33). Catalysed by type III pantothenate kinase: EF888_13405.
2) D-4'-Phosphopantothenate <=> (R)-4'-Phosphopantothenoyl-L-cysteine. CTP + D-4'-Phosphopantothenate + L-Cysteine <=> CMP + Diphosphate + (R)-4'-Phosphopantothenoyl-L-cysteine (R04231, EC 6.3.2.5). Catalysed by phosphopantothenoylcysteine decarboxylase / phosphopantothenate---cysteine ligase: coaBC (EF888_03155).
3) (R)-4'-Phosphopantothenoyl-L-cysteine <=> Pantetheine 4'-phosphate. (R)-4'-Phosphopantothenoyl-L-cysteine <=> Pantetheine 4'-phosphate + CO2 (R03269, EC 4.1.1.36). Catalysed by phosphopantothenoylcysteine decarboxylase / phosphopantothenate---cysteine ligase: coaBC.
4) Pantetheine 4'-phosphate <=> Dephospho-CoA. ATP + Pantetheine 4'-phosphate <=> Diphosphate + Dephospho-CoA (R03035, EC 2.7.7.3). Catalysed by pantetheine-phosphate adenylyltransferase: EF888_03520.
5) Dephospho-CoA <=> CoA. ATP + Dephospho-CoA <=> ADP + CoA (R00130, EC 2.7.1.24). Catalysed by dephospho-CoA kinase: coaE (EF888_21260).

Galactonate degradation, De Ley-Doudoroff pathway, galactonate => glycerate-3P (module M00552, complete in this genome):
1) D-Galactonate <=> 2-Dehydro-3-deoxy-D-galactonate. D-Galactonate <=> 2-Dehydro-3-deoxy-D-galactonate + H2O (R03033, EC 4.2.1.6). Catalysed by galactonate dehydratase: EF888_17695.
2) 2-Dehydro-3-deoxy-D-galactonate <=> 2-Dehydro-3-deoxy-6-phospho-D-galactonate. ATP + 2-Dehydro-3-deoxy-D-galactonate <=> ADP + 2-Dehydro-3-deoxy-6-phospho-D-galactonate (R03387, EC 2.7.1.58). Catalysed by 2-dehydro-3-deoxygalactonokinase: EF888_17590.
3) 2-Dehydro-3-deoxy-6-phospho-D-galactonate <=> D-Glyceraldehyde 3-phosphate. 2-Dehydro-3-deoxy-6-phospho-D-galactonate <=> Pyruvate + D-Glyceraldehyde 3-phosphate (R01064, EC 4.1.2.21). Catalysed by 2-dehydro-3-deoxyphosphogalactonate aldolase: EF888_17595.
4) D-Glyceraldehyde 3-phosphate <=> 3-Phospho-D-glyceroyl phosphate. Reaction R01061 (gap), as in step 6 of module M00001.
5) 3-Phospho-D-glyceroyl phosphate <=> 3-Phospho-D-glycerate. Reaction R01512 (pgk), as in step 7 of module M00001.

Molybdenum cofactor biosynthesis, GTP => molybdenum cofactor (module M00880, complete in this genome):
1) GTP <=> (8S)-3',8-Cyclo-7,8-dihydroguanosine 5'-triphosphate. GTP + S-Adenosyl-L-methionine + Reduced acceptor <=> (8S)-3',8-Cyclo-7,8-dihydroguanosine 5'-triphosphate + 5'-Deoxyadenosine + L-Methionine + Acceptor (R09394, EC 4.1.99.22). Catalysed by GTP 3',8-cyclase: moaA (EF888_13615).
2) (8S)-3',8-Cyclo-7,8-dihydroguanosine 5'-triphosphate <=> Precursor Z. (8S)-3',8-Cyclo-7,8-dihydroguanosine 5'-triphosphate + H2O <=> Precursor Z + Diphosphate (R11372, EC 4.6.1.17). Catalysed by cyclic pyranopterin monophosphate synthase: moaC (EF888_09070).
3) Precursor Z <=> Molybdopterin. Precursor Z + 2 Thiocarboxy-[sulfur-carrier protein] <=> Molybdopterin + 2 Sulfur-carrier protein (R09395, EC 2.8.1.12). Catalysed by molybdopterin synthase catalytic subunit: EF888_02500.
4) Molybdopterin <=> Adenylated molybdopterin. ATP + Molybdopterin <=> Diphosphate + Adenylated molybdopterin (R09726, EC 2.7.7.75). Catalysed by molybdopterin adenylyltransferase: moaB (EF888_20495).
5) Adenylated molybdopterin <=> Molybdoenzyme molybdenum cofactor. Adenylated molybdopterin + Molybdate <=> Molybdoenzyme molybdenum cofactor + AMP + H2O (R09735, EC 2.10.1.1). Catalysed by molybdopterin molybdotransferase: EF888_09065, EF888_20355.

Adenine ribonucleotide biosynthesis, IMP => ADP,ATP (module M00049, complete in this genome):
1) IMP <=> N6-(1,2-Dicarboxyethyl)-AMP. GTP + IMP + L-Aspartate <=> GDP + Orthophosphate + N6-(1,2-Dicarboxyethyl)-AMP (R01135, EC 6.3.4.4). Catalysed by adenylosuccinate synthase: EF888_06950.
2) N6-(1,2-Dicarboxyethyl)-AMP <=> AMP. N6-(1,2-Dicarboxyethyl)-AMP <=> Fumarate + AMP (R01083, EC 4.3.2.2). Catalysed by adenylosuccinate lyase: EF888_11830.
3) AMP <=> ADP. ATP + AMP <=> 2 ADP (R00127, EC 2.7.4.3). Catalysed by adenylate kinase: EF888_20160.
4) ADP <=> ATP. ATP + NDP <=> ADP + Nucleoside triphosphate (R00331, EC 2.7.4.6). Catalysed by nucleoside-diphosphate kinase: EF888_08625.

C1-unit interconversion, prokaryotes (module M00140, complete in this genome):
1) Tetrahydrofolate <=> 5,10-Methylenetetrahydrofolate. 5,10-Methylenetetrahydrofolate + Glycine + H2O <=> Tetrahydrofolate + L-Serine (R00945, EC 2.1.2.1). Catalysed by glycine hydroxymethyltransferase: EF888_14080, EF888_17490.
2) 5,10-Methylenetetrahydrofolate <=> 5,10-Methenyltetrahydrofolate. 5,10-Methylenetetrahydrofolate + NADP+ <=> 5,10-Methenyltetrahydrofolate + NADPH (R01220, EC 1.5.1.5). Catalysed by methylenetetrahydrofolate dehydrogenase (NADP+) / methenyltetrahydrofolate cyclohydrolase: folD (EF888_04185).
3) 5,10-Methenyltetrahydrofolate <=> 10-Formyltetrahydrofolate. 5,10-Methenyltetrahydrofolate + H2O <=> 10-Formyltetrahydrofolate + H+ (R01655, EC 3.5.4.9). Catalysed by methylenetetrahydrofolate dehydrogenase (NADP+) / methenyltetrahydrofolate cyclohydrolase: folD.
4) 10-Formyltetrahydrofolate <=> Tetrahydrofolate. Tetrahydrofolate + Formate + ATP <=> ADP + Orthophosphate + 10-Formyltetrahydrofolate (R00943, EC 6.3.4.3). Catalysed by formate--tetrahydrofolate ligase: EF888_14115.

Glycine cleavage system (module M00621, complete in this genome):
1) Glycine + Lipoylprotein <=> [Protein]-S8-aminomethyldihydrolipoyllysine + CO2 (R03425, EC 1.4.4.2). Catalysed by glycine cleavage system P protein (glycine dehydrogenase): gcvP (EF888_18220).
2) [Protein]-S8-aminomethyldihydrolipoyllysine + Tetrahydrofolate <=> Dihydrolipoylprotein + 5,10-Methylenetetrahydrofolate + Ammonia (R04125, EC 2.1.2.10). Catalysed by glycine cleavage system T protein (aminomethyltransferase): gcvT (EF888_18235).
3) Dihydrolipoylprotein <=> Lipoylprotein. Dihydrolipoylprotein + NAD+ <=> Lipoylprotein + NADH + H+ (R03815, EC 1.8.1.4). Catalysed by dihydrolipoyl dehydrogenase: lpdA, EF888_18630.
4) From the substrate of step 2: Glycine + Tetrahydrofolate <=> Ammonia + 5,10-Methylenetetrahydrofolate. Glycine + Tetrahydrofolate + NAD+ <=> 5,10-Methylenetetrahydrofolate + Ammonia + CO2 + NADH + H+ (R01221, EC 1.4.1.27). Catalysed by glycine cleavage system P protein (glycine dehydrogenase): gcvP; dihydrolipoyl dehydrogenase: lpdA, EF888_18630; glycine cleavage system T protein (aminomethyltransferase): gcvT; glycine cleavage system H protein: gcvH (EF888_18230).

Leucine biosynthesis, 2-oxoisovalerate => 2-oxoisocaproate (module M00432, complete in this genome):
1) 3-Methyl-2-oxobutanoic acid + Acetyl-CoA <=> alpha-Isopropylmalate. alpha-Isopropylmalate + CoA <=> Acetyl-CoA + 3-Methyl-2-oxobutanoic acid + H2O (R01213, EC 2.3.3.13). Catalysed by 2-isopropylmalate synthase: EF888_02395, EF888_12190.
2) alpha-Isopropylmalate => (2R,3S)-3-Isopropylmalate. alpha-Isopropylmalate <=> 2-Isopropylmaleate + H2O (R03968, EC 4.2.1.33). Catalysed by 3-isopropylmalate/(R)-2-methylmalate dehydratase large subunit: leuC (EF888_19620); 3-isopropylmalate/(R)-2-methylmalate dehydratase small subunit: leuD (EF888_19635). Then: (2R,3S)-3-Isopropylmalate <=> 2-Isopropylmaleate + H2O (R04001, EC 4.2.1.33). Catalysed by 3-isopropylmalate/(R)-2-methylmalate dehydratase large subunit: leuC; 3-isopropylmalate/(R)-2-methylmalate dehydratase small subunit: leuD.
3) (2R,3S)-3-Isopropylmalate <=> 4-Methyl-2-oxopentanoate. (2R,3S)-3-Isopropylmalate + NAD+ <=> (2S)-2-Isopropyl-3-oxosuccinate + NADH + H+ (R04426, EC 1.1.1.85). Catalysed by 3-isopropylmalate dehydrogenase: EF888_13830, leuB (EF888_19650). Then: 4-Methyl-2-oxopentanoate + CO2 <=> (2S)-2-Isopropyl-3-oxosuccinate (R01652). Non-enzymatic.

Fatty acid biosynthesis, initiation (module M00082, complete in this genome):
1) Acetyl-CoA <=> Malonyl-CoA. ATP + Acetyl-CoA + HCO3- <=> ADP + Orthophosphate + Malonyl-CoA (R00742, EC 6.4.1.2). Catalysed by acetyl-CoA carboxylase, biotin carboxylase subunit: accC (EF888_09815); acetyl-CoA carboxylase carboxyl transferase subunit alpha: EF888_18955; acetyl-CoA carboxylase carboxyl transferase subunit beta: EF888_17415; acetyl-CoA carboxylase biotin carboxyl carrier protein: accB (EF888_09820).
2) Malonyl-CoA <=> Malonyl-[acyl-carrier protein]. Malonyl-CoA + Acyl-carrier protein <=> CoA + Malonyl-[acyl-carrier protein] (R01626, EC 2.3.1.39). Catalysed by [acyl-carrier-protein] S-malonyltransferase: fabD (EF888_13280).
3) From the substrate of step 1: Acetyl-CoA <=> Acetyl-[acyl-carrier protein]. Reaction R01624. No gene is listed for this step.
4) Acetyl-[acyl-carrier protein] + Malonyl-[acyl-carrier protein] <=> Acetoacetyl-[acp]. Reaction R04355 (EF888_03950, fabF), as in step 1 of module M00083.
* Alternative to steps 3-4: Acetyl-CoA + Malonyl-[acyl-carrier protein] <=> Acetoacetyl-[acp]. Acetyl-CoA + Malonyl-[acyl-carrier protein] <=> Acetoacetyl-[acp] + CoA + CO2 (R10707, EC 2.3.1.180). Catalysed by 3-oxoacyl-[acyl-carrier-protein] synthase III: EF888_08565.

dTDP-L-Rha biosynthesis, Glc-1P => dTDP-L-Rha (module M00793, complete in this genome):
1) D-Glucose 1-phosphate <=> dTDP-glucose. dTTP + D-Glucose 1-phosphate <=> Diphosphate + dTDP-glucose (R02328, EC 2.7.7.24). Catalysed by glucose-1-phosphate thymidylyltransferase: rfbA (EF888_04940).
2) dTDP-glucose <=> dTDP-4-oxo-6-deoxy-D-glucose. dTDP-glucose <=> dTDP-4-oxo-6-deoxy-D-glucose + H2O (R06513, EC 4.2.1.46). Catalysed by dTDP-glucose 4,6-dehydratase: rfbB (EF888_04950).
3) dTDP-4-oxo-6-deoxy-D-glucose <=> dTDP-4-dehydro-beta-L-rhamnose (R06514, EC 5.1.3.13). Catalysed by dTDP-4-dehydrorhamnose 3,5-epimerase: rfbC (EF888_04955).
4) dTDP-4-dehydro-beta-L-rhamnose <=> dTDP-L-rhamnose. dTDP-L-rhamnose + NADP+ <=> dTDP-4-dehydro-beta-L-rhamnose + NADPH + H+ (R02777, EC 1.1.1.133). Catalysed by dTDP-4-dehydrorhamnose reductase: rfbD (EF888_04945).

Lipoic acid biosynthesis, plants and bacteria, octanoyl-ACP => dihydrolipoyl-E2/H (module M00881, complete in this genome):
1) Octanoyl-[acp] <=> [Lipoyl-carrier protein E2]-N6-octanoyl-L-lysine. Octanoyl-[acp] + Lipoyl-carrier protein E2 <=> [Lipoyl-carrier protein E2]-N6-octanoyl-L-lysine + Acyl-carrier protein (R12427, EC 2.3.1.181). Catalysed by lipoyl(octanoyl) transferase: lipB (EF888_09635).
2) [Lipoyl-carrier protein E2]-N6-octanoyl-L-lysine <=> Enzyme N6-(dihydrolipoyl)lysine. [Lipoyl-carrier protein E2]-N6-octanoyl-L-lysine + [Fe-S] cluster scaffold protein carrying a [4Fe-4S]2+ cluster + 2 S-Adenosyl-L-methionine + 2 Reduced [2Fe-2S] ferredoxin + 8 H+ <=> Enzyme N6-(dihydrolipoyl)lysine + [Fe-S] cluster scaffold protein + 2 Hydrogen sulfide + 4 Fe2+ + 2 L-Methionine + 2 5'-Deoxyadenosine + 2 Oxidized [2Fe-2S] ferredoxin (R12423, EC 2.8.1.8). Catalysed by lipoyl synthase: lipA (EF888_11360).
3) From the substrate of step 1: Octanoyl-[acp] <=> [Glycine cleavage system H]-N6-octanoyl-L-lysine. Octanoyl-[acp] + Glycine cleavage system H <=> [Glycine cleavage system H]-N6-octanoyl-L-lysine + Acyl-carrier protein (R12428, EC 2.3.1.181). Catalysed by lipoyl(octanoyl) transferase: lipB.
4) [Glycine cleavage system H]-N6-octanoyl-L-lysine <=> Dihydrolipoylprotein. [Glycine cleavage system H]-N6-octanoyl-L-lysine + [Fe-S] cluster scaffold protein carrying a [4Fe-4S]2+ cluster + 2 S-Adenosyl-L-methionine + 2 Reduced [2Fe-2S] ferredoxin + 8 H+ <=> Dihydrolipoylprotein + [Fe-S] cluster scaffold protein + 2 Hydrogen sulfide + 4 Fe2+ + 2 L-Methionine + 2 5'-Deoxyadenosine + 2 Oxidized [2Fe-2S] ferredoxin (R12424, EC 2.8.1.8). Catalysed by lipoyl synthase: lipA.

Guanine ribonucleotide degradation, GMP => Urate (module M00959, complete in this genome):
1) GMP <=> Guanosine. GMP + H2O <=> Guanosine + Orthophosphate (R01227, EC 3.1.3.5). Catalysed by 5'/3'-nucleotidase: surE; 5'-nucleotidase / UDP-sugar diphosphatase: EF888_20465.
2) Guanosine <=> Guanine. Guanosine + Orthophosphate <=> Guanine + alpha-D-Ribose 1-phosphate (R02147, EC 2.4.2.1). Catalysed by purine-nucleoside phosphorylase: deoD; purine-nucleoside/S-methyl-5'-thioadenosine phosphorylase / adenosine deaminase: pgeF.
3) Guanine <=> Xanthine. Guanine + H2O <=> Xanthine + Ammonia (R01676, EC 3.5.4.3). Catalysed by guanine deaminase: guaD (EF888_10665).
4) Xanthine <=> Urate. Reaction R02103 (EF888_05630, EF888_05635, xdhA, xdhB, EF888_05640), as in step 7 of module M00958.

Serine biosynthesis, glycerate-3P => serine (module M00020, complete in this genome):
1) 3-Phospho-D-glycerate <=> 3-Phosphonooxypyruvate. 3-Phospho-D-glycerate + NAD+ <=> 3-Phosphonooxypyruvate + NADH + H+ (R01513, EC 1.1.1.95). Catalysed by D-3-phosphoglycerate dehydrogenase / 2-oxoglutarate reductase: EF888_00740, EF888_14010.
2) 3-Phosphonooxypyruvate <=> O-Phospho-L-serine. O-Phospho-L-serine + 2-Oxoglutarate <=> 3-Phosphonooxypyruvate + L-Glutamate (R04173, EC 2.6.1.52). Catalysed by phosphoserine aminotransferase: EF888_00735.
3) O-Phospho-L-serine <=> L-Serine. O-Phospho-L-serine + H2O <=> L-Serine + Orthophosphate (R00582, EC 3.1.3.3). Catalysed by phosphoserine phosphatase: serB (EF888_00730).

Proline biosynthesis, glutamate => proline (module M00015, complete in this genome):
1) L-Glutamate <=> L-Glutamyl 5-phosphate. ATP + L-Glutamate <=> ADP + L-Glutamyl 5-phosphate (R00239, EC 2.7.2.11). Catalysed by glutamate 5-kinase: EF888_13680.
